One subsystem of SRR9206035.asm1 (Gibbons-Lab/2021_microbiome_course_data), a genome-scale metabolic model of an organism or community that the file does not name: 9 reactions and 5 genes.
The model file names no subsystems; reactions are grouped by the subsystem or pathway that their identifiers have in BiGG, VMH, KEGG or MetaCyc, so a group may be only a fragment of its pathway.

1. Murein D,D-carboxypeptidase (murein5p4p) (periplasm), EC 3.4.16.4
   H2O + Two linked disacharide pentapeptide and tetrapeptide murein units (uncrosslinked, middle of chain) => D-Alanine + Two linked disacharide tetrapeptide murein units (uncrosslinked, middle of chain)  (periplasm)

2. Murein polymerizing transglycosylase
   2 Undecaprenyl-diphospho-N-acetylmuramoyl-(N-acetylglucosamine)-L-ala-D-glu-meso-2,6-diaminopimeloyl-D-ala-D-ala [cytosol] => 2 H+ [cytosol] + Two linked disacharide pentapeptide murein units (uncrosslinked, middle of chain) [periplasm] + 2 Undecaprenyl diphosphate [cytosol]
   Genes: k141_22_215 or k141_25_268 or k141_64_40 or (k141_22_215 and k141_25_268) or (k141_22_215 and k141_64_40)

3. Murein crosslinking transpeptidase 1A:(A2pm->D-ala) (periplasm)
   Two linked disacharide pentapeptide murein units (uncrosslinked, middle of chain) => D-Alanine + Two disacharide linked murein units, pentapeptide crosslinked tetrapeptide (A2pm->D-ala) (middle of chain)  (periplasm)
   Genes: k141_22_216 or k141_25_268 or k141_32_58 or (k141_25_268 and k141_32_58)

4. Murein L,D-carboxypeptidase (murein5px4p) (periplasm), EC 3.4.17.13
   H2O + Two disacharide linked murein units, pentapeptide crosslinked tetrapeptide (A2pm->D-ala) (middle of chain) => D-Alanyl-D-alanine + Two disacharide linked murein units, tripeptide crosslinked tetrapeptide (A2pm->D-ala) (middle of chain)  (periplasm)

5. Murein crosslinking transpeptidase 1B:(A2pm->A2pm) (periplasm)
   Two linked disacharide pentapeptide murein units (uncrosslinked, middle of chain) => D-Alanyl-D-alanine + Two disacharide linked murein units, pentapeptide corsslinked tripeptide (A2pm->A2pm) (middle of chain)  (periplasm)
   Genes: k141_22_216 or k141_25_268 or k141_32_58

6. Murein L,D-carboxypeptidase (murein5px3p) (periplasm), EC 3.4.17.13
   H2O + Two disacharide linked murein units, pentapeptide corsslinked tripeptide (A2pm->A2pm) (middle of chain) => D-Alanyl-D-alanine + Two disacharide linked murein units, tripeptide crosslinked tripeptide (A2pm->A2pm) (middle of chain)  (periplasm)

7. Murein polymerizing transglycosylase 2 (three linked units)
   Two linked disacharide pentapeptide murein units (uncrosslinked, middle of chain) [periplasm] + Undecaprenyl-diphospho-N-acetylmuramoyl-(N-acetylglucosamine)-L-ala-D-glu-meso-2,6-diaminopimeloyl-D-ala-D-ala [cytosol] => H+ [cytosol] + Three linked disacharide pentapeptide murein units (uncrosslinked, middle of chain) [periplasm] + Undecaprenyl diphosphate [cytosol]
   Genes: k141_22_215 or k141_25_268 or k141_64_40 or (k141_22_215 and k141_25_268) or (k141_22_215 and k141_64_40)

8. Murein crosslinking transpeptidase 1A:(A2pm->D-ala) (periplasm)
   Three linked disacharide pentapeptide murein units (uncrosslinked, middle of chain) => 2 D-Alanine + Three disacharide linked murein units (pentapeptide crosslinked tetrapeptide (A2pm->D-ala) tetrapeptide corsslinked tetrapeptide (A2pm->D-ala)) (middle of chain)  (periplasm)
   Genes: k141_22_216 or k141_25_268 or k141_32_58 or (k141_25_268 and k141_32_58)

9. Murein D,D-carboxypeptidase (murein5px4px4p) (periplasm), EC 3.4.16.4
   H2O + Three disacharide linked murein units (pentapeptide crosslinked tetrapeptide (A2pm->D-ala) tetrapeptide corsslinked tetrapeptide (A2pm->D-ala)) (middle of chain) => D-Alanine + Three disacharide linked murein units (tetrapeptide crosslinked tetrapeptide (A2pm->D-ala) & tetrapeptide corsslinked tetrapeptide (A2pm->D-ala)) (middle of chain)  (periplasm)

Genes: k141_22_216, k141_25_268, k141_32_58, k141_22_215, k141_64_40

Subsystem: Murein Biosynthesis